universe_draft (cdanielmachado/carveme): Aromatic Compounds Degradation, Toluene Pathway
Organism: an organism or community that the file does not name
25 reactions.
The model file names no subsystems; reactions are grouped by the subsystem or pathway that their identifiers have in BiGG, VMH, KEGG or MetaCyc, so a group may be only a fragment of its pathway.

1. Catechol 2 3 dioxygenase (CAT23DOX), EC 1.13.11.2
   O2 + Catechol <-> 2-Hydroxymuconate semialdehyde  (cytosol)

2. 2 Hydroxymuconate semialdehyde (HMSD), EC 1.2.1.85
   H2O + NAD+ + 2-Hydroxymuconate semialdehyde <-> 3 H+ + NADH + 2-Hydroxymuconate  (cytosol)

3. 4 oxalocrotonate tautomerase (4OT), EC 5.3.2.6
   2-Hydroxymuconate <-> 4-oxalocrotonate  (cytosol)

4. 4 oxalocrotonate decarboxylase (4OD)
   H+ + 4-oxalocrotonate <-> CO2 + 2-Oxopent-4-enoate  (cytosol)

5. 2 hydroxymuconic semi aldehyde (HMSH), EC 3.7.1.9
   H2O + 2-Hydroxymuconate semialdehyde <-> Formate + 2 H+ + 2-Oxopent-4-enoate  (cytosol)

6. 2 hydroxymuconic semi aldehyde  p xylene (HMSH2), EC 3.7.1.9
   H2O + 2-Hydroxy-5-methyl-cis,cis-muconic semialdehyde <-> Formate + H+ + 2-Hydroxy-cis-hex-2,4-dienoate  (cytosol)

7. 4 oxalocrotonate decarboxylase p xylene (4OD2), EC 4.1.1.77
   H+ + 2-oxo-5-methyl-cis-muconate <-> CO2 + 2-Hydroxy-cis-hex-2,4-dienoate  (cytosol)

8. 2 oxopent 4 enoate hydratase p xylene (OP4ENH2), EC 4.2.1.132
   H2O + 2-Hydroxy-cis-hex-2,4-dienoate <-> 4-Hydroxy-2-oxohexanoic acid  (cytosol)

9. 4-hydroxy-2-oxopentanoate aldolase(p-xylene) (HOPNTAL2), EC 4.1.3.43
   4-Hydroxy-2-oxohexanoic acid <-> Propanal + Pyruvate  (cytosol)

10. 2 hydroxymuconic semi aldehyde  m xylene (HMSH3), EC 3.7.1.-
   H2O + 2-Hydroxy-6-keto-2,4-heptadienoate <-> Acetate + H+ + 2-Oxopent-4-enoate  (cytosol)

11. Toluene monooxygenase  pWW0 (MXMO), EC 1.14.13.-
   H+ + NADH + O2 + M-Xylene <-> H2O + NAD+ + 3-methylbenzyl alcohol  (cytosol)

12. Benzyl alcohol dehydrogenase (3MBZALDH), EC 1.1.1.90
   NAD+ + 3-methylbenzyl alcohol <-> H+ + NADH + 3-Methylbenzaldehyde  (cytosol)

13. Benzaldehyde dehydrogenase (3MBZDH), EC 1.2.1.28, 1.2.1.3, 1.2.1.7
   H2O + NAD+ + 3-Methylbenzaldehyde <-> 2 H+ + NADH + M-toluate  (cytosol)

14. Benzoate 1 2 dioxygenase (MTOLDOX), EC 1.14.12.-
   H+ + NADH + O2 + M-toluate <-> NAD+ + 1,2-Dihydroxy-3-methylcyclohexa-3,5-dienecarboxylate  (cytosol)

15. 1 2 dihydrodihydroxybenzoate dehydrogenase (DH3MCHCDH), EC 1.3.1.-
   NAD+ + 1,2-Dihydroxy-3-methylcyclohexa-3,5-dienecarboxylate <-> CO2 + NADH + 3-Methylcatechol  (cytosol)

16. Catechol 2 3 dioxygenase  m xylene (3MCAT23DOX), EC 1.13.11.2
   O2 + 3-Methylcatechol <-> H+ + 2-Hydroxy-6-keto-2,4-heptadienoate  (cytosol)

17. Toluene monooxygenase  pWW0 (PXMO), EC 1.14.13.-
   H+ + NADH + O2 + P-methyltoluene <-> H2O + NAD+ + 4-methylbenzyl alcohol  (cytosol)

18. Benzyl alcohol dehydrogenase (4MBZALDH), EC 1.1.1.90
   NAD+ + 4-methylbenzyl alcohol <-> H+ + NADH + P-methylbenzaldehyde  (cytosol)

19. Benzaldehyde dehydrogenase (4MBZDH), EC 1.2.1.28, 1.2.1.3, 1.2.1.7
   H2O + NAD+ + P-methylbenzaldehyde <-> 2 H+ + NADH + P-toluate  (cytosol)

20. Benzoate 1 2 dioxygenase (PTOLDOX), EC 1.14.12.-
   H+ + NADH + O2 + P-toluate <-> NAD+ + Cis-1,2-Dihydroxy-4-methylcyclohexa-3,5-diene-1-carboxylate  (cytosol)

21. 1 2 dihydrodihydroxybenzoate dehydrogenase (DH4MCHCDH), EC 1.3.1.67
   NAD+ + Cis-1,2-Dihydroxy-4-methylcyclohexa-3,5-diene-1-carboxylate <-> CO2 + NADH + 4-Methylcatechol  (cytosol)

22. Catechol 2 3 dioxygenase (4MCAT23DOX), EC 1.13.11.2
   O2 + 4-Methylcatechol <-> H+ + 2-Hydroxy-5-methyl-cis,cis-muconic semialdehyde  (cytosol)

23. 2 Hydroxymuconate semialdehyde (HMSD2), EC 1.2.1.85
   H2O + NAD+ + 2-Hydroxy-5-methyl-cis,cis-muconic semialdehyde <-> 2 H+ + NADH + 2-Hydroxy-5-methyl-cis,cis-muconate  (cytosol)

24. 4 oxalocrotonate tautomerase  pXylene (4OT2), EC 5.3.2.6
   2-Hydroxy-5-methyl-cis,cis-muconate <-> 2-oxo-5-methyl-cis-muconate  (cytosol)

25. Toluene monooxygenase  pWW0 (XMO), EC 1.14.13, 1.14.13.
   H+ + NADH + O2 + Toluene <-> H2O + NAD+ + Benzyl alcohol  (cytosol)